One subsystem of AGORA2 Enterococcus faecalis B1843, a genome-scale metabolic model of Enterococcus faecalis B1843, version 2.01: 6 reactions and 6 genes.

1. glutamate racemase, EC 5.1.1.3
   D-Glutamate ⇌ L-glutamate  (cytosol)
   Genes: 1157352.3.1087.peg

2. L-Alanine Transaminase, EC 2.6.1.2
   2-Oxoglutarate + L-alanine ⇌ L-glutamate + Pyruvate  (cytosol)
   Genes: 1157352.3.1271.peg

3. Glutamine Synthetase, EC 6.3.1.2
   ATP + L-glutamate + Ammonium → ADP + L-glutamine + H+ + phosphate  (cytosol)
   Genes: 1157352.3.2077_18.peg

4. L-Glutamate:NADP+ oxidoreductase (transaminating), EC 1.4.1.13
   2 L-glutamate + NADP+ ⇌ 2-Oxoglutarate + L-glutamine + H+ + NADPH  (cytosol)
   Genes: (S9M_RS16105 or S9M_RS16005) and unknown gene

5. glutamate synthase (NADH2), EC 1.4.1.13
   2-Oxoglutarate + L-glutamine + H+ + NADH → 2 L-glutamate + NAD+  (cytosol)
   Genes: 1157352.3.2366_2.peg

6. 1-pyrroline-5-carboxylate dehydrogenase, EC 1.5.1.12
   1-Pyrroline-5-carboxylate + 2 H2O + NAD+ → L-glutamate + H+ + NADH  (cytosol)

Genes: 1157352.3.1271.peg, 1157352.3.2077_18.peg, S9M_RS16105, S9M_RS16005, 1157352.3.1087.peg, 1157352.3.2366_2.peg

Subsystem: Glutamate metabolism